AGORA2 Escherichia coli TW10119: Glutathione metabolism
Organism: Escherichia coli TW10119
8 reactions and 14 genes.

- L-3-Cyanoalanine + L-glutamate + proton ⇌ gamma-Glutamyl-beta-cyanoalanine + Water in the cytosol. (5-Glutamyl)-peptide:amino-acid 5-glutamyltransferase (EC 2.3.2.2), encoded by ECTW10119_RS03580. MetaNetX MNXR74185.
- L-3-Cyanoalanine + L-glutamate + 2 proton → gamma-Glutamyl-3-aminopropiononitrile + Carbon dioxide + Water in the cytosol. (5-Glutamyl)-peptide:amino-acid 5-glutamyltransferase (EC 2.3.2.2), encoded by ECTW10119_RS03580. MetaNetX MNXR79647.
- L-cysteinylglycine + Water → L-cysteine + Glycine in the cytosol. Alanyl Aminopeptidase (Cys-Gly) (EC 3.4.11.1, 3.4.11.2, 3.4.11.23, 3.4.13.-, 3.4.13.18), encoded by ECTW10119_RS23055 or ECTW10119_RS24475 or ECTW10119_RS08835 or ECTW10119_RS18495 or ECTW10119_RS22575 or (ECTW10119_RS0126215 or ECTW10119_RS19025) or ECTW10119_RS08190 or (ECTW10119_RS24230 or ECTW10119_RS0126215 or ECTW10119_RS19025). Rhea 28786; KEGG R00899; MetaNetX MNXR95828.
- ATP + L-cysteine + L-glutamate → ADP + gamma-L-Glutamyl-L-cysteine + proton + hydrogenphosphate in the cytosol. Gamma-Glutamylcysteine Synthetase (EC 6.3.2.2), encoded by ECTW10119_RS07195. Rhea 13288; KEGG R00894; MetaNetX MNXR100074.
- ATP + gamma-L-Glutamyl-L-cysteine + Glycine → ADP + Reduced glutathione + proton + hydrogenphosphate in the cytosol. Glutathione Synthetase (EC 6.3.2.3), encoded by ECTW10119_RS05860. Rhea 13560; KEGG R00497; MetaNetX MNXR100450.
- 2 Reduced glutathione + Hydrogen peroxide → Oxidized glutathione + 2 Water in the cytosol. Glutathione Peroxidase (EC 1.11.1.9), encoded by ECTW10119_RS13485. MetaNetX MNXR2828.
- 2 Reduced glutathione + Nicotinamide adenine dinucleotide phosphate ⇌ Oxidized glutathione + proton + Nicotinamide adenine dinucleotide phosphate - reduced in the cytosol. glutathione disulfide reductase (EC 1.8.1.7), encoded by ECTW10119_RS03195. MetaNetX MNXR2826.
- L-cysteinylglycine + L-glutamate → Reduced glutathione + Water in the cytosol. Gamma-glutamyltransferase (EC 2.3.2.2), encoded by ECTW10119_RS03580. MetaNetX MNXR31648.